# Cardiolipin Biosynthesis CL(i-14:0/16:0/i-16:0/a-25:0) (SMP0315748, PW321413)

Organism: Mus musculus
Category: Metabolite Pathway / Metabolic
Propagated by homology from PW237551

## Reactions among these elements
1. Dihydroxyacetone phosphate + NADH => Glycerol 3-phosphate + NAD; catalyst: Glycerol-3-phosphate dehydrogenase [NAD(+)], cytoplasmic (Gpd1)
2. Isotetradecanoyl-CoA + Glycerol 3-phosphate => Coenzyme A + LysoPA(i-14:0/0:0); catalyst: Glycerol-3-phosphate acyltransferase

## Proteins
Glycerol-3-phosphate dehydrogenase [NAD(+)], cytoplasmic (Gpd1, P13707); Glycerol-3-phosphate dehydrogenase [NAD(+)], cytoplasmic (Gpd1, Q5DTS5); 1-Acyl-sn-glycerol-3-phosphate acyltransferase epsilon (Agpat5, Q9D1E8); 1-acyl-sn-glycerol-3-phosphate acyltransferase epsilon (Agpat5, Q8CGN6); Phosphatidate cytidylyltransferase 2 (Cds2, Q99L43); Phosphatidate cytidylyltransferase 2 (Cds2, Q6NSU1); CDP-diacylglycerol--glycerol-3-phosphate 3-phosphatidyltransferase, mitochondrial (Pgs1, Q8BHF7); CDP-diacylglycerol--glycerol-3-phosphate 3-phosphatidyltransferase, mitochondrial (Pgs1, Q8R4R7); Phosphatidylglycerophosphatase and protein-tyrosine phosphatase 1 (Ptpmt1, Q66GT5); Phosphatidylglycerophosphatase and protein-tyrosine phosphatase 1 (Ptpmt1, Q9D622); Glycerol-3-phosphate acyltransferase; Cardiolipin synthase

## Genes in the diagram
Gpam, Crls1

## Metabolites
CDP-DG(i-16:0/a-25:0); Coenzyme A; Cytidine monophosphate; Cytidine triphosphate; Dihydroxyacetone phosphate; Glycerol 3-phosphate; Hydrogen Ion; Isotetradecanoyl-CoA; LysoPA(i-14:0/0:0); NAD; NADH; PG(16:0/16:0); Phosphate; Pyrophosphate; Water

## Summary
Cardiolipin (CL) is an important component of the inner mitochondrial membrane where it constitutes about 20% of the total lipid composition. It is essential for the optimal function of numerous enzymes that are involved in mitochondrial energy metabolism (Wikipedia). Cardiolipin biosynthesis occurs mainly in the mitochondria, but there also exists an alternative synthesis route for CDP-diacylglycerol that takes place in the endoplasmic reticulum. This second route may supplement this pathway. All membrane-localized enzymes are coloured dark green in the image. First, dihydroxyacetone phosphate (or glycerone phosphate) from glycolysis is used by the cytosolic enzyme glycerol-3-phosphate dehydrogenase [NAD(+)] to synthesize sn-glycerol 3-phosphate. Second, the mitochondrial outer membrane enzyme glycerol-3-phosphate acyltransferase esterifies an acyl-group to the sn-1 position of sn-glycerol 3-phosphate to form 1-acyl-sn-glycerol 3-phosphate (lysophosphatidic acid or LPA). Third, the enzyme 1-acyl-sn-glycerol-3-phosphate acyltransferase converts LPA into phosphatidic acid (PA or 1,2-diacyl-sn-glycerol 3-phosphate) by esterifying an acyl-group to the sn-2 position of the glycerol backbone. PA is then transferred to the inner mitochondrial membrane to continue cardiolipin synthesis. Fourth, magnesium-dependent phosphatidate cytidylyltransferase catalyzes the conversion of PA into CDP-diacylglycerol. Fifth, CDP-diacylglycerol--glycerol-3-phosphate 3-phosphatidyltransferase synthesizes phosphatidylglycerophosphate (PGP). Sixth, phosphatidylglycerophosphatase and protein-tyrosine phosphatase dephosphorylates PGP to form phosphatidylglycerol (PG). Last, cardiolipin synthase catalyzes the synthesis of cardiolipin by transferring a phosphatidyl group from a second CDP-diacylglycerol to PG. It requires a divalent metal cation cofactor.

## References
PMID 3027100, PMID 3755721, PMID 3015943, PMID 1721057, PMID 16682971, PMID 16141072